Organism: Saccharomyces cerevisiae S288C
Source: YMDB

Reactions of these enzymes among the pathway's metabolites:
1. PA(12:0/14:0) + Hydrogen Ion + Cytidine triphosphate => Pyrophosphate + CDP-DG(12:0/14:0); enzyme: Phosphatidate cytidylyltransferase (CDS1), Phosphatidate cytidylyltransferase, mitochondrial (TAM41)
2. CDP-DG(12:0/14:0) + Glycerol 3-phosphate => PGP(16:0/16:0) + Hydrogen Ion + Cytidine monophosphate; enzyme: CDP-diacylglycerol--glycerol-3-phosphate 3-phosphatidyltransferase (PGS1)
3. PGP(16:0/16:0) + water => phosphate + PG(16:0/16:0); enzyme: Phosphatidylglycerophosphatase GEP4, mitochondrial (GEP4)
4. PG(16:0/16:0) + CDP-DG(14:1(9Z)/28:0) => Cytidine monophosphate + Hydrogen Ion + CL(12:0/14:0/14:1(9Z)/28:0); enzyme: Cardiolipin synthase (CRD1)
5. CL(12:0/14:0/14:1(9Z)/28:0) => 1-MLCL(0:0/12:0/14:0/14:1(9Z)); enzyme: Cld1p (N1P9W4)
6. 2-MLCL(12:0/14:0/14:1(9Z)/0:0) => CL(12:0/14:0/14:1(9Z)/28:0); enzyme: Taz1p (N1NWI7)

Proteins:
Probable 1-acyl-sn-glycerol-3-phosphate acyltransferase (SLC1, YDL052C, P33333); Glycerol-3-phosphate O-acyltransferase 1 (GPT1, YBL011W, P32784); Glycerol-3-phosphate O-acyltransferase 2 (GPT2, YKR067W, P36148); Lysophospholipid acyltransferase (ALE1, YOR175C, Q08548); CDP-diacylglycerol--glycerol-3-phosphate 3-phosphatidyltransferase (PGS1, YCL004W, P25578); Phosphatidate cytidylyltransferase (CDS1, YBR029C, P38221); Cardiolipin synthase (CRD1, YDL142C, Q07560); Lipase 5 (TGL5, YOR081C, Q12043); Lipase 4 (TGL4, YKR089C, P36165); Phosphatidylglycerophosphatase GEP4, mitochondrial (GEP4, YHR100C, P38812); Taz1p (N1NWI7); Cld1p (N1P9W4); Mitochondrial distribution and morphology protein 35 (MDM35, YKL053C-A, O60200); Mitochondrial distribution and morphology protein 10 (MDM10, YAL010C, P18409); Maintenance of mitochondrial morphology protein 1 (MMM1, YLL006W, P41800); Mitochondrial distribution and morphology protein 34 (MDM34, YGL219C, P53083); Phosphatidate cytidylyltransferase, mitochondrial (TAM41, YGR046W, P53230); Protein UPS1, mitochondrial (UPS1, YLR193C, Q05776); Lysophosphatidic acid:oleoyl-CoA acyltransferase 1 (LOA1, YPR139C, Q06508); Mitochondrial distribution and morphology protein 12 (MDM12, YOL009C, Q92328)

Metabolites:
Coenzyme A; Glycerol 3-phosphate; Pyrophosphate; LPA(16:0/0:0); Cytidine triphosphate; Palmityl-CoA; Dihydroxyacetone phosphate; Cytidine monophosphate; NADPH; NADP; hexadec-2-enoyl-CoA; palmitoyl-CoA; hydron; water; phosphate; PA(16:0/16:1(9Z)); CL(12:0/14:0/14:1(9Z)/28:0); 1-MLCL(0:0/12:0/14:0/14:1(9Z)); 2-MLCL(12:0/14:0/14:1(9Z)/0:0); CDP-DG(12:0/14:0); CDP-DG(14:1(9Z)/28:0); PA(12:0/14:0); PGP(16:0/16:0); PG(16:0/16:0); Glycerone phosphate

Pathway: Cardiolipin Biosynthesis CL(12:0/14:0/14:1(9Z)/28:0) (PW006163)